Path2Models BMID000000142487: Naphthalene degradation
Organism: Escherichia coli (strain ATCC 55124 / KO11)
2 reactions and 23 genes.
The model assigns no subsystems; reactions are grouped by the KEGG pathway of their KEGG reaction, so a group may be only a fragment of its pathway. Arrows are two-way because the pipeline did not curate directions.

reaction | equation | compartment | EC | gene rule | PMID
1-hydroxymethylnaphthalene:NAD+ oxidoreductase | H(+) + NADH(2-) + 1-naphthaldehyde <=> (1-naphthyl)methanol + NAD(+) | intracellular | 1.1.1.1 | KO11_04765 or KO11_16620 or KO11_18230 or KO11_18270 or KO11_18310 or KO11_18350 or KO11_18390 or KO11_18430 or KO11_18470 or KO11_18510 or KO11_18550 or KO11_18590 or KO11_18630 or KO11_18670 or KO11_18710 or KO11_18750 or KO11_18790 or KO11_18830 or KO11_18870 or KO11_18910 or KO11_18950 or KO11_18990 or KO11_21800 | -
(2-naphthyl)methanol:NAD+ oxidoreductase | H(+) + NADH(2-) + 2-naphthaldehyde <=> (2-naphthyl)methanol + NAD(+) | intracellular | 1.1.1.1, 1.1.1.90 | KO11_04765 or KO11_16620 or KO11_18230 or KO11_18270 or KO11_18310 or KO11_18350 or KO11_18390 or KO11_18430 or KO11_18470 or KO11_18510 or KO11_18550 or KO11_18590 or KO11_18630 or KO11_18670 or KO11_18710 or KO11_18750 or KO11_18790 or KO11_18830 or KO11_18870 or KO11_18910 or KO11_18950 or KO11_18990 or KO11_21800 | -

Genes: KO11_04765, KO11_16620, KO11_18230, KO11_18270, KO11_18310, KO11_18350, KO11_18390, KO11_18430, KO11_18470, KO11_18510, KO11_18550, KO11_18590, KO11_18630, KO11_18670, KO11_18710, KO11_18750, KO11_18790, KO11_18830, KO11_18870, KO11_18910, KO11_18950, KO11_18990, KO11_21800